679190.3 (emmamglass/bacterialvaginosis_interactions): Starch and sucrose metabolism
Organism: Hoylesella buccalis ATCC 35310
14 reactions and 22 genes.
The model file names no subsystems; reactions are grouped by the subsystem or pathway that their identifiers have in BiGG, VMH, KEGG or MetaCyc, so a group may be only a fragment of its pathway.
Gene identifiers with a prefix, such as bvs:BARVI_10635, appear to be sequence matches in KEGG and can belong to other species.

1. D-Glucoside glucohydrolase, EC 3.2.1.21
   D-Glucoside + H2O <=> ROH + D-Glucose  (cytosol)
   Genes: bvs:BARVI_10635 or boa:Bovatus_04381 or bcel:BcellWH2_04481 or bun:Bun01g_04100 or pru:PRU_1956 or pary:A4V02_09075

2. Cellobiose Glucohydrolase, EC 3.2.1.21
   CELB + H2O <=> 2 beta-D-Glucose  (cytosol)
   Genes: bvs:BARVI_10635 or boa:Bovatus_04381 or bcel:BcellWH2_04481 or bun:Bun01g_04100 or pru:PRU_1956 or pary:A4V02_09075

3. Ctp:Alpha-D-Glucose-1-Phosphate Cytidylyltransferase, EC 2.7.7.33
   CTP + Glucose-1-phosphate <=> CDP-glucose + PPi  (cytosol)
   Genes: pmf:P9303_01391

4. 1,4-alpha-D-Glucan:orthophosphate alpha-D-glucosyltransferase, EC 2.4.1.1
   Amylose + Glucose-1-phosphate <=> Phosphate + Starch  (cytosol)
   Genes: ttz:FHG85_03040 or poc:NCTC13071_01042 or pdt:Prede_1111 or poc:NCTC13071_00989

5. beta-D-Glucose 1-phosphate 1,6-phosphomutase, EC 5.4.2.6
   beta-D-Glucose 1-phosphate <=> beta-D-Glucose 6-phosphate  (cytosol)
   Genes: poc:NCTC13071_00340 or bvu:BVU_2745

6. Beta-Fructofuranosidase, EC 3.2.1.26
   6-Phosphosucrose + H2O <=> D-glucose-6-phosphate + D-Fructose  (cytosol)
   Genes: kpj:N559_3834

7. R06088, EC 3.2.1.20, 3.2.1.26, 3.2.1.48
   H2O + Sucrose <=> ALPHA-D-GLUCOSE + FRUCTOSE  (cytosol)
   Genes: kpj:N559_3834 or dys:G7050_02475

8. maltose glucohydrolase, EC 3.2.1.20
   H2O + Maltose <=> 2 ALPHA-D-GLUCOSE  (cytosol)
   Genes: dys:G7050_02475

9. Hexokinase, EC 2.7.1.1, 2.7.1.4
   FRUCTOSE + ATP <=> ADP + H+ + 6-O-phosphonato-beta-D-fructofuranose  (cytosol)
   Genes: pdt:Prede_1504 or pdt:Prede_0044

10. Protein-N(pai)-phosphohistidine:sugar N(pai)-phosphotransferase, EC 2.7.1.69
   Maltose + Protein N-pros-phosphohistidine <=> maltose-6-phosphate + Protein histidine  (cytosol)
   Genes: rpy:Y013_08670

11. rxn11965, EC 2.7.1.69
   TRHL + Protein N-pros-phosphohistidine <=> Trehalose 6-phosphate + Protein histidine  (cytosol)
   Genes: rpy:Y013_08670

12. R06228, EC 3.1.3.12
   Trehalose 6-phosphate + H2O <=> TRHL + Phosphate  (cytosol)
   Genes: msao:MYCSP_02465 or bdh:GV66_17585

13. Udpglucose:D-Glucose-6-Phosphate 1-Alpha-D-Glucosyltransferase, Nucleus, EC 2.4.1.15
   UDP-glucose + 6-O-phosphonato-alpha-D-glucopyranose <=> UDP + Trehalose 6-phosphate  (cytosol)
   Genes: bdh:GV66_17585

14. UDP glucuronic epimerase, EC 5.1.3.6
   UDPglucuronate <=> UDPgalacturonate  (cytosol)
   Genes: deo:CAY53_10930 or bxy:BXY_03140